Path2Models BMID000000142411: Biotin metabolism
Organism: Listeria monocytogenes serotype 1/2a (strain 10403S)
10 reactions and 7 genes.
The model assigns no subsystems; reactions are grouped by the KEGG pathway of their KEGG reaction, so a group may be only a fragment of its pathway. Arrows are two-way because the pipeline did not curate directions.

1. Biotinyl-5'-AMP:apo-[carboxylase] ligase (AMP-forming) (MNXR48741_i), EC 6.3.4.10, 6.3.4.11, 6.3.4.15, 6.3.4.9
   H(+) + AMP + Holo-[carboxylase] <=> biotinyl-5'-AMP + Apo-[carboxylase]  (intracellular)
   Genes: LMRG_01051
   KEGG R05145

2. biotin:CoA ligase (AMP-forming) (MNXR934_i), EC 6.2.1.11, 6.3.4.10, 6.3.4.11, 6.3.4.15, 6.3.4.9
   H(+) + ATP + biotin <=> diphosphate(3-) + biotinyl-5'-AMP  (intracellular)
   Genes: LMRG_01051
   KEGG R01074

3. 3-hydroxyglutaryl-[acp]-methyl-ester:NADP+ oxidoreductase (MNXR61368_i), EC 1.1.1.100
   H(+) + NADPH + 3-Ketoglutaryl-[acp] methyl ester <=> NADP(+) + 3-Hydroxyglutaryl-[acp] methyl ester  (intracellular)
   Genes: LMRG_00846 or LMRG_00954 or LMRG_01883
   KEGG R10116

4. 3-hydroxyglutaryl-[acp]-methyl-ester hydro-lyase (MNXR61369_i), EC 4.2.1.59
   H2O + Enoylglutaryl-[acp] methyl ester <=> 3-Hydroxyglutaryl-[acp] methyl ester  (intracellular)
   Genes: LMRG_01724
   KEGG R10117

5. glutaryl-[acp]-methyl-ester:NADP+ oxidoreductase (MNXR61370_i), EC 1.3.1.10
   H(+) + NADPH + Enoylglutaryl-[acp] methyl ester <=> NADP(+) + Glutaryl-[acp] methyl ester  (intracellular)
   Genes: LMRG_02069
   KEGG R10118

6. glutaryl-[acp]-methyl-ester:malonyl-[acyl-carrier protein] C-acyltransferase (decarboxylating) (MNXR61371_i), EC 2.3.1.179, 2.3.1.41
   CO(2) + holo-[acyl-carrier protein] + 3-Ketopimeloyl-[acp] methyl ester <=> carboxyacetyl-[acyl-carrier protein] + Glutaryl-[acp] methyl ester  (intracellular)
   Genes: LMRG_01631
   KEGG R10119

7. malonyl-[acyl-carrier protein]-methyl-ester:malonyl-[acyl-carrier protein] C-acyltransferase (MNXR61367_i), EC 2.3.1.179, 2.3.1.41
   CO(2) + holo-[acyl-carrier protein] + 3-Ketoglutaryl-[acp] methyl ester <=> carboxyacetyl-[acyl-carrier protein] + Malonyl-[acp] methyl ester  (intracellular)
   Genes: LMRG_01631
   KEGG R10115

8. 3-hydroxypimeloyl-[acp]-methyl-ester:NADP+ oxidoreductase (MNXR61372_i), EC 1.1.1.100
   H(+) + NADPH + 3-Ketopimeloyl-[acp] methyl ester <=> NADP(+) + 3-Hydroxypimeloyl-[acp] methyl ester  (intracellular)
   Genes: LMRG_00846 or LMRG_00954 or LMRG_01883
   KEGG R10120

9. 3-hydroxypimeloyl-[acp]-methyl-ester hydro-lyase (MNXR61373_i), EC 4.2.1.59
   H2O + Enoylpimeloyl-[acp] methyl ester <=> 3-Hydroxypimeloyl-[acp] methyl ester  (intracellular)
   Genes: LMRG_01724
   KEGG R10121

10. pimelyl-[acyl-carrier protein]-methyl-ester:NADP+ oxidoreductase (MNXR61374_i), EC 1.3.1.10
   H(+) + NADPH + Enoylpimeloyl-[acp] methyl ester <=> Pimelyl-[acyl-carrier protein] methyl ester + NADP(+)  (intracellular)
   Genes: LMRG_02069
   KEGG R10122